# Lipoic acid metabolism - Cellulomonas sp. PSBB021
KEGG pathway cez00785
Organism: Cellulomonas sp. PSBB021 (Prokaryotes > Bacteria > Actinomycetota > Cellulomonas)
Genes are placed on KEGG's reference pathway by orthology. The organism may not use every step.
Class: Metabolism > Metabolism of cofactors and vitamins

Pyruvate oxidation, pyruvate => acetyl-CoA (module M00307, complete in this genome)
(1) Pyruvate + Thiamin diphosphate => 2-(alpha-Hydroxyethyl)thiamine diphosphate. Pyruvate + Thiamin diphosphate <=> 2-(alpha-Hydroxyethyl)thiamine diphosphate + CO2 (R00014, EC 1.2.4.1). Catalysed by pyruvate dehydrogenase E1 component: CBP52_06475.
(2) 2-(alpha-Hydroxyethyl)thiamine diphosphate + Enzyme N6-(lipoyl)lysine <=> [Dihydrolipoyllysine-residue acetyltransferase] S-acetyldihydrolipoyllysine + Thiamin diphosphate (R03270, EC 1.2.4.1). Catalysed by pyruvate dehydrogenase E1 component: CBP52_06475.
(3) [Dihydrolipoyllysine-residue acetyltransferase] S-acetyldihydrolipoyllysine => Acetyl-CoA + Enzyme N6-(dihydrolipoyl)lysine. Acetyl-CoA + Enzyme N6-(dihydrolipoyl)lysine <=> CoA + [Dihydrolipoyllysine-residue acetyltransferase] S-acetyldihydrolipoyllysine (R02569, EC 2.3.1.12). Catalysed by pyruvate dehydrogenase E2 component (dihydrolipoyllysine-residue acetyltransferase): CBP52_06220.
- Alternative to steps 1-3: Pyruvate => Acetyl-CoA. Pyruvate + CoA + NAD+ <=> Acetyl-CoA + CO2 + NADH + H+ (R00209, EC 1.2.1.104). Catalysed by pyruvate dehydrogenase E1 component: CBP52_06475; dihydrolipoyl dehydrogenase: CBP52_06215; pyruvate dehydrogenase E2 component (dihydrolipoyllysine-residue acetyltransferase): CBP52_06220.
(4) Enzyme N6-(dihydrolipoyl)lysine <=> Enzyme N6-(lipoyl)lysine. Enzyme N6-(dihydrolipoyl)lysine + NAD+ <=> Enzyme N6-(lipoyl)lysine + NADH + H+ (R07618, EC 1.8.1.4). Catalysed by dihydrolipoyl dehydrogenase: CBP52_06215.

Lipoic acid biosynthesis, plants and bacteria, octanoyl-ACP => dihydrolipoyl-E2/H (module M00881, complete in this genome)
(1) Octanoyl-[acp] => [Lipoyl-carrier protein E2]-N6-octanoyl-L-lysine. Octanoyl-[acp] + Lipoyl-carrier protein E2 <=> [Lipoyl-carrier protein E2]-N6-octanoyl-L-lysine + Acyl-carrier protein (R12427, EC 2.3.1.181). Catalysed by lipoyl(octanoyl) transferase: CBP52_06245.
(2) [Lipoyl-carrier protein E2]-N6-octanoyl-L-lysine => Enzyme N6-(dihydrolipoyl)lysine. [Lipoyl-carrier protein E2]-N6-octanoyl-L-lysine + [Fe-S] cluster scaffold protein carrying a [4Fe-4S]2+ cluster + 2 S-Adenosyl-L-methionine + 2 Reduced [2Fe-2S] ferredoxin + 8 H+ <=> Enzyme N6-(dihydrolipoyl)lysine + [Fe-S] cluster scaffold protein + 2 Hydrogen sulfide + 4 Fe2+ + 2 L-Methionine + 2 5'-Deoxyadenosine + 2 Oxidized [2Fe-2S] ferredoxin (R12423, EC 2.8.1.8). Catalysed by lipoyl synthase: CBP52_06255.
(3) From the substrate of step 1: Octanoyl-[acp] => [Glycine cleavage system H]-N6-octanoyl-L-lysine. Octanoyl-[acp] + Glycine cleavage system H <=> [Glycine cleavage system H]-N6-octanoyl-L-lysine + Acyl-carrier protein (R12428, EC 2.3.1.181). Catalysed by lipoyl(octanoyl) transferase: CBP52_06245.
(4) [Glycine cleavage system H]-N6-octanoyl-L-lysine => Dihydrolipoylprotein. [Glycine cleavage system H]-N6-octanoyl-L-lysine + [Fe-S] cluster scaffold protein carrying a [4Fe-4S]2+ cluster + 2 S-Adenosyl-L-methionine + 2 Reduced [2Fe-2S] ferredoxin + 8 H+ <=> Dihydrolipoylprotein + [Fe-S] cluster scaffold protein + 2 Hydrogen sulfide + 4 Fe2+ + 2 L-Methionine + 2 5'-Deoxyadenosine + 2 Oxidized [2Fe-2S] ferredoxin (R12424, EC 2.8.1.8). Catalysed by lipoyl synthase: CBP52_06255.

Glycine cleavage system (module M00621, complete in this genome)
(1) Glycine + Lipoylprotein <=> [Protein]-S8-aminomethyldihydrolipoyllysine + CO2 (R03425, EC 1.4.4.2). Catalysed by glycine cleavage system P protein (glycine dehydrogenase): CBP52_14650.
(2) [Protein]-S8-aminomethyldihydrolipoyllysine + Tetrahydrofolate <=> Dihydrolipoylprotein + 5,10-Methylenetetrahydrofolate + Ammonia (R04125, EC 2.1.2.10). Catalysed by glycine cleavage system T protein (aminomethyltransferase): CBP52_14655.
(3) Dihydrolipoylprotein <=> Lipoylprotein. Dihydrolipoylprotein + NAD+ <=> Lipoylprotein + NADH + H+ (R03815, EC 1.8.1.4). Catalysed by dihydrolipoyl dehydrogenase: CBP52_06215.
(4) From the substrate of step 2: Glycine + Tetrahydrofolate => Ammonia + 5,10-Methylenetetrahydrofolate. Glycine + Tetrahydrofolate + NAD+ <=> 5,10-Methylenetetrahydrofolate + Ammonia + CO2 + NADH + H+ (R01221, EC 1.4.1.27). Catalysed by glycine cleavage system P protein (glycine dehydrogenase): CBP52_14650; dihydrolipoyl dehydrogenase: CBP52_06215; glycine cleavage system T protein (aminomethyltransferase): CBP52_14655; glycine cleavage system H protein: CBP52_14660.

Further reactions
- Links Enzyme N6-(dihydrolipoyl)lysine + 2-Methylpropanoyl-CoA and [Dihydrolipoyllysine-residue (2-methylpropanoyl)transferase] S-(2-methylpropanoyl)dihydrolipoyllysine. 2-Methylpropanoyl-CoA + Enzyme N6-(dihydrolipoyl)lysine <=> CoA + [Dihydrolipoyllysine-residue (2-methylpropanoyl)transferase] S-(2-methylpropanoyl)dihydrolipoyllysine (R02662, EC 2.3.1.168). Catalysed by 2-oxoisovalerate dehydrogenase E2 component (dihydrolipoyl transacylase): CBP52_13305.
- Links Enzyme N6-(dihydrolipoyl)lysine + (S)-2-Methylbutanoyl-CoA and [Dihydrolipoyllysine-residue (2-methylpropanoyl)transferase] S-(2-methylbutanoyl)dihydrolipoyllysine. (S)-2-Methylbutanoyl-CoA + Enzyme N6-(dihydrolipoyl)lysine <=> CoA + [Dihydrolipoyllysine-residue (2-methylpropanoyl)transferase] S-(2-methylbutanoyl)dihydrolipoyllysine (R03174, EC 2.3.1.168). Catalysed by 2-oxoisovalerate dehydrogenase E2 component (dihydrolipoyl transacylase): CBP52_13305.
- Links Enzyme N6-(dihydrolipoyl)lysine + 3-Methylbutanoyl-CoA and [Dihydrolipoyllysine-residue (2-methylpropanoyl)transferase] S-(3-methylbutanoyl)dihydrolipoyllysine. 3-Methylbutanoyl-CoA + Enzyme N6-(dihydrolipoyl)lysine <=> CoA + [Dihydrolipoyllysine-residue (2-methylpropanoyl)transferase] S-(3-methylbutanoyl)dihydrolipoyllysine (R04097, EC 2.3.1.168). Catalysed by 2-oxoisovalerate dehydrogenase E2 component (dihydrolipoyl transacylase): CBP52_13305.
- 2-Oxoglutarate + Thiamin diphosphate => 3-Carboxy-1-hydroxypropyl-ThPP. 2-Oxoglutarate + Thiamin diphosphate <=> 3-Carboxy-1-hydroxypropyl-ThPP + CO2 (R00621, EC 1.2.4.2). Catalysed by multifunctional 2-oxoglutarate metabolism enzyme: CBP52_01545.
- 3-Carboxy-1-hydroxypropyl-ThPP + Enzyme N6-(lipoyl)lysine <=> [Dihydrolipoyllysine-residue succinyltransferase] S-succinyldihydrolipoyllysine + Thiamin diphosphate (R03316, EC 1.2.4.2). Catalysed by multifunctional 2-oxoglutarate metabolism enzyme: CBP52_01545.
- Links Thiamin diphosphate + 3-Methyl-2-oxobutanoic acid and 2-Methyl-1-hydroxypropyl-ThPP. 3-Methyl-2-oxobutanoic acid + Thiamin diphosphate <=> 2-Methyl-1-hydroxypropyl-ThPP + CO2 (R07599, EC 1.2.4.4). Catalysed by 2-oxoisovalerate dehydrogenase E1 component subunit alpha: CBP52_13315; 2-oxoisovalerate dehydrogenase E1 component subunit beta: CBP52_13310.
- Links 2-Methyl-1-hydroxypropyl-ThPP + Enzyme N6-(lipoyl)lysine and Thiamin diphosphate + [Dihydrolipoyllysine-residue (2-methylpropanoyl)transferase] S-(2-methylpropanoyl)dihydrolipoyllysine. 2-Methyl-1-hydroxypropyl-ThPP + Enzyme N6-(lipoyl)lysine <=> [Dihydrolipoyllysine-residue (2-methylpropanoyl)transferase] S-(2-methylpropanoyl)dihydrolipoyllysine + Thiamin diphosphate (R07600, EC 1.2.4.4). Catalysed by 2-oxoisovalerate dehydrogenase E1 component subunit alpha: CBP52_13315; 2-oxoisovalerate dehydrogenase E1 component subunit beta: CBP52_13310.
- Links Thiamin diphosphate + 4-Methyl-2-oxopentanoate and 3-Methyl-1-hydroxybutyl-ThPP. 4-Methyl-2-oxopentanoate + Thiamin diphosphate <=> 3-Methyl-1-hydroxybutyl-ThPP + CO2 (R07601, EC 1.2.4.4). Catalysed by 2-oxoisovalerate dehydrogenase E1 component subunit alpha: CBP52_13315; 2-oxoisovalerate dehydrogenase E1 component subunit beta: CBP52_13310.
- Links 3-Methyl-1-hydroxybutyl-ThPP + Enzyme N6-(lipoyl)lysine and Thiamin diphosphate + [Dihydrolipoyllysine-residue (2-methylpropanoyl)transferase] S-(3-methylbutanoyl)dihydrolipoyllysine. 3-Methyl-1-hydroxybutyl-ThPP + Enzyme N6-(lipoyl)lysine <=> [Dihydrolipoyllysine-residue (2-methylpropanoyl)transferase] S-(3-methylbutanoyl)dihydrolipoyllysine + Thiamin diphosphate (R07602, EC 1.2.4.4). Catalysed by 2-oxoisovalerate dehydrogenase E1 component subunit alpha: CBP52_13315; 2-oxoisovalerate dehydrogenase E1 component subunit beta: CBP52_13310.
- Links Thiamin diphosphate + (S)-3-Methyl-2-oxopentanoic acid and 2-Methyl-1-hydroxybutyl-ThPP. (S)-3-Methyl-2-oxopentanoic acid + Thiamin diphosphate <=> 2-Methyl-1-hydroxybutyl-ThPP + CO2 (R07603, EC 1.2.4.4). Catalysed by 2-oxoisovalerate dehydrogenase E1 component subunit alpha: CBP52_13315; 2-oxoisovalerate dehydrogenase E1 component subunit beta: CBP52_13310.
- Links 2-Methyl-1-hydroxybutyl-ThPP + Enzyme N6-(lipoyl)lysine and Thiamin diphosphate + [Dihydrolipoyllysine-residue (2-methylpropanoyl)transferase] S-(2-methylbutanoyl)dihydrolipoyllysine. 2-Methyl-1-hydroxybutyl-ThPP + Enzyme N6-(lipoyl)lysine <=> [Dihydrolipoyllysine-residue (2-methylpropanoyl)transferase] S-(2-methylbutanoyl)dihydrolipoyllysine + Thiamin diphosphate (R07604, EC 1.2.4.4). Catalysed by 2-oxoisovalerate dehydrogenase E1 component subunit alpha: CBP52_13315; 2-oxoisovalerate dehydrogenase E1 component subunit beta: CBP52_13310.
- [Dihydrolipoyllysine-residue succinyltransferase] S-succinyldihydrolipoyllysine => Succinyl-CoA + Enzyme N6-(dihydrolipoyl)lysine. Succinyl-CoA + Enzyme N6-(dihydrolipoyl)lysine <=> CoA + [Dihydrolipoyllysine-residue succinyltransferase] S-succinyldihydrolipoyllysine (R02570, EC 2.3.1.61). Catalysed by multifunctional 2-oxoglutarate metabolism enzyme: CBP52_01545.
- (R)-Lipoate => Lipoyl-AMP. ATP + (R)-Lipoate <=> Diphosphate + Lipoyl-AMP (R07770, EC 6.3.1.20). Catalysed by lipoate---protein ligase: CBP52_01345.
- Octanoic acid => [Lipoyl-carrier protein E2]-N6-octanoyl-L-lysine. ATP + Octanoic acid + Lipoyl-carrier protein E2 <=> [Lipoyl-carrier protein E2]-N6-octanoyl-L-lysine + AMP + Diphosphate (R12429, EC 6.3.1.20). Catalysed by lipoate---protein ligase: CBP52_01345.
- (R)-Lipoate => Lipoylprotein. ATP + (R)-Lipoate + Glycine cleavage system H <=> Lipoylprotein + AMP + Diphosphate (R12433, EC 6.3.1.20). Catalysed by lipoate---protein ligase: CBP52_01345.
- Dihydrolipoate => Dihydrolipoyl-AMP. ATP + Dihydrolipoate <=> Dihydrolipoyl-AMP + Diphosphate (R12434). Catalysed by lipoate---protein ligase: CBP52_01345.
- (R)-Lipoate => Enzyme N6-(lipoyl)lysine. ATP + (R)-Lipoate + Lipoyl-carrier protein E2 <=> Enzyme N6-(lipoyl)lysine + AMP + Diphosphate (R12449, EC 6.3.1.20). Catalysed by lipoate---protein ligase: CBP52_01345.

Modules complete in this genome
- Glycine cleavage system (M00621)
- Pyruvate oxidation, pyruvate => acetyl-CoA (M00307)
- Lipoic acid biosynthesis, plants and bacteria, octanoyl-ACP => dihydrolipoyl-E2/H (M00881)
